One subsystem of Hyphomicrobium-nitrativorans (paromita98/RECONSTRUCTION-OF-GENOME-SCALE-METABOLIC-MODEL), a genome-scale metabolic model of Hyphomicrobium nitrativorans: 3 reactions.

- Ribose 1-phosphate ⇌ ribose-5-phosphate in the cytosol. D-Ribose 1,5-phosphomutase (EC 5.4.2.2, 2.7.5.1), no gene assigned.
- deoxyribose-1-phosphate ⇌ deoxyribose-5-phosphate in the cytosol. 2-Deoxy-D-ribose 1-phosphate 1,5-phosphomutase (EC 5.4.2.7, 2.7.5.6), no gene assigned.
- Ribose 1-phosphate ⇌ alpha-D-Ribose 5-phosphate in the cytosol. D-Ribose 1,5-phosphomutase (EC 5.4.2.2, 2.7.5.1), no gene assigned.

Subsystem: 2'-deoxy-alpha-D-ribose 1-phosphate degradation